Histidine metabolism in Escherichia coli KTE141
Subsystem of AGORA2 Escherichia coli KTE141, a genome-scale metabolic model of Escherichia coli KTE141, version 2.01. It holds 16 reactions and 18 genes.

1. ATP phosphoribosyltransferase (ATPPRT), EC 2.4.2.17
   ATP + 5-Phospho-alpha-D-ribose 1-diphosphate → Diphosphate + 1-(5-Phosphoribosyl)-ATP  (cytosol)
   Genes: 1182721.3.2651_1.peg

2. phosphoribosyl-ATP pyrophosphatase (PRATPP), EC 3.6.1.31
   H2O + 1-(5-Phosphoribosyl)-ATP → H+ + Diphosphate + 1-(5-Phosphoribosyl)-AMP  (cytosol)
   Genes: 1182721.3.2658_5_4.peg

3. phosphoribosyl-AMP cyclohydrolase (PRAMPC), EC 3.5.4.19
   H2O + 1-(5-Phosphoribosyl)-AMP → 1-(5-Phosphoribosyl)-5-[(5-phosphoribosylamino)methylideneamino]imidazole-4-carboxamide  (cytosol)
   Genes: 1182721.3.2658_5_4.peg

4. 1-(5-phosphoribosyl)-5-[(5-phosphoribosylamino)methylideneamino)imidazole-4-carboxamide isomerase (PRMICI), EC 5.3.1.16
   1-(5-Phosphoribosyl)-5-[(5-phosphoribosylamino)methylideneamino]imidazole-4-carboxamide ⇌ 5-[(5-phospho-1-deoxyribulos-1-ylamino)methylideneamino]-1-(5-phosphoribosyl)imidazole-4-carboxamide  (cytosol)
   Genes: 1182721.3.2656_6.peg

5. Imidazole-glycerol-3-phosphate synthase (IG3PS), EC 2.4.2.-
   L-glutamine + 5-[(5-phospho-1-deoxyribulos-1-ylamino)methylideneamino]-1-(5-phosphoribosyl)imidazole-4-carboxamide → 5-Amino-1-(5-Phospho-D-ribosyl)imidazole-4-carboxamide + D-erythro-1-(Imidazol-4-yl)glycerol 3-phosphate + L-glutamate + H+  (cytosol)
   Genes: 1182721.3.2655_7.peg

6. imidazoleglycerol-phosphate dehydratase (IGPDH), EC 4.2.1.19
   D-erythro-1-(Imidazol-4-yl)glycerol 3-phosphate → H2O + 3-(Imidazol-4-yl)-2-oxopropyl phosphate  (cytosol)
   Genes: 1182721.3.2654_11_8.peg

7. Histidinol-phosphate aminotransferase (EC 2.6.1.9) (HSTPTr)
   2-Oxoglutarate + L-Histidinol phosphate ⇌ L-glutamate + 3-(Imidazol-4-yl)-2-oxopropyl phosphate  (cytosol)
   Genes: 1182721.3.2653_9.peg

8. formimidoylglutamase (FGLU), EC 3.5.3.8
   N-Formimidoyl-L-glutamate + H2O + H+ → Formamide + L-glutamate  (cytosol)
   Genes: A1YS_RS00460

9. histidinol-phosphatase (HISTP), EC 3.1.3.15
   H2O + L-Histidinol phosphate → L-Histidinol + phosphate  (cytosol)
   Genes: 1182721.3.2654_11_8.peg

10. histidinol dehydrogenase (HISTD), EC 1.1.1.23
   H2O + L-Histidinol + 2 NAD+ → 3 H+ + L-histidine + 2 NADH  (cytosol)
   Genes: 1182721.3.2652_15.peg

11. Histidine Decarboxylase (HISDC), EC 4.1.1.22, 4.1.1.28
   H+ + L-histidine → CO2 + Histamine  (cytosol)
   Genes: A1YS_RS00725 or WP_001005579.1

12. L-histidinol:NAD+ oxidoreductase (HISTDOX)
   L-Histidinol + NAD+ ⇌ H+ + L-Histidinal + NADH  (cytosol)
   Genes: (WP_001297912.1 or A1YS_RS10375) or (A1YS_RS10375 or WP_001297912.1)

13. L-histidinal:NAD+ oxidoreductase (HISTLOX)
   H2O + L-Histidinal + NAD+ → 2 H+ + L-histidine + NADH  (cytosol)
   Genes: (A1YS_RS10375 or WP_001297912.1) or (A1YS_RS10375 or WP_001297912.1)

14. Imidazole Acetaldeyde Dehydrogenase (IMACTD), EC 1.2.1.3
   H2O + imidazole-4-acetaldehyde + NAD+ → 2 H+ + imidazol-4-ylacetate + NADH  (cytosol)
   Genes: WP_001075697.1 or WP_000115952.1 or WP_000153502.1 or WP_000183973.1

15. iad[c] amidohydrolase (INHINDH), EC 3.5.1.4
   H2O + Indole-3-acetamide → indole-3-acetate + Ammonium  (cytosol)
   Genes: A1YS_RS19425

16. N-Formyl-L-aspartate amidohydrolase (NFASPAH)
   H2O + N-Formyl-L-aspartate ⇌ L-aspartate + Formate  (cytosol)
   Genes: A1YS_RS12060

Genes: 1182721.3.2651_1.peg, A1YS_RS00460, A1YS_RS00725, WP_001005579.1, 1182721.3.2652_15.peg, WP_001297912.1, A1YS_RS10375, 1182721.3.2654_11_8.peg, 1182721.3.2653_9.peg, 1182721.3.2655_7.peg, WP_001075697.1, WP_000115952.1, WP_000153502.1, WP_000183973.1, A1YS_RS19425, A1YS_RS12060, 1182721.3.2658_5_4.peg, 1182721.3.2656_6.peg